One subsystem of AGORA2 Salmonella enterica subsp enterica serovar Enteritidis str CDC 2010K 1543, a genome-scale metabolic model of Salmonella enterica subsp enterica serovar Enteritidis str CDC 2010K 1543, version 2.01: 14 reactions and 17 genes.

- 3-Hydroxyphenylacetate + H+ + NADH + O2 -> (3,4-dihydroxyphenyl)acetate + H2O + NAD+ in the cytosol. 3-Hydroxyphenylacetate,NADH:oxygen oxidoreductase (3-hydroxylating) (EC 1.14.13.3), encoded by SEEE1543_RS37560.
- (3,4-dihydroxyphenyl)acetate + O2 -> 5-Carboxymethyl-2-hydroxymuconate semialdehyde + H+ in the cytosol. 3,4-dihydroxyphenylacetate 2,3-dioxygenase (EC 1.13.11.15), encoded by SEEE1543_RS37540.
- 5-Carboxymethyl-2-hydroxymuconate semialdehyde + H2O + NAD+ -> 5-Carboxymethyl-2-hydroxymuconate + 2 H+ + NADH in the cytosol. 4 carboxy 2 hydroxymuconate 6 semialdehyde dehydrogenase (EC 1.1.1.312), encoded by SEEE1543_RS37545.
- 5-Carboxymethyl-2-hydroxymuconate <-> 5-Carboxy-2-oxohept-3-enedioate in the cytosol. 5 carboxymethyl 2 hydroxymuconate delta isomerase (EC 5.3.3.10), encoded by SEEE1543_RS37535.
- 5-Carboxy-2-oxohept-3-enedioate + H+ -> 2-Hydroxyhepta-2-4-dienedioate + CO2 in the cytosol. 5 carboxy 2 oxohept 3 enedioate decarboxylation (EC 4.1.1.68), encoded by SEEE1543_RS37550.
- 2-Hydroxyhepta-2-4-dienedioate <-> 2-Oxohept-3-ene-1,7-dioate in the cytosol. 2-hydroxyhepta-2,4-diene-1,7-dioate isomerase (EC 4.1.1.68), encoded by SEEE1543_RS37550.
- 2-Oxohept-3-ene-1,7-dioate + H2O -> 2,4-Dihydroxyhept-2-enedioate in the cytosol. 2-oxo-hept-3-ene-1,7-dioate hydratase (EC 4.2.1.-), encoded by SEEE1543_RS37530.
- 2,4-Dihydroxyhept-2-enedioate -> Pyruvate + Succinic semialdehyde in the cytosol. 2,4-dihydroxyhept-2-ene-1,7-dioic acid aldolase (EC 4.1.2.52), encoded by SEEE1543_RS37525.
- 4-hydroxyphenylacetate + H+ + NADH + O2 -> (3,4-dihydroxyphenyl)acetate + H2O + NAD+ in the cytosol. 4-hydroxyphenylacetate,nadh[c]:oxygen oxidoreductase (3-hydroxylating) (EC 1.14.13.3), encoded by SEEE1543_RS37560.
- L-Arogenate + NAD+ <-> CO2 + NADH + L-tyrosine in the cytosol. Arogenate dehydrogenase (NAD+) (EC 1.3.1.43), encoded by 882877.3.428_10_23.peg.
- S-Adenosyl-L-methionine + NADPH + L-tyrosine <-> 5-Deoxyadenosine + H+ + Iminoglycine + L-methionine + NADP+ + p-Cresol in the cytosol. 2-iminoacetate synthase, encoded by 882877.3.3211.peg.
- 2-Oxoglutarate + L-tyrosine <-> 3-(4-hydroxyphenyl)pyruvate + L-glutamate in the cytosol. Tyrosine Transaminase (EC 2.6.1.1, 2.6.1.5, 2.6.1.57, 2.6.1.9), encoded by 882877.3.162_21.peg or 882877.3.1815_20.peg or 882877.3.2360_21.peg or 882877.3.2404_21.peg or 882877.3.2996_21.peg or 882877.3.321_21.peg or 882877.3.3702_16.peg.
- NAD+ + Prephenate -> 3-(4-hydroxyphenyl)pyruvate + CO2 + NADH in the cytosol. prephenate dehydrogenase (EC 1.3.1.12), encoded by 882877.3.428_10_23.peg.
- NADP+ + Prephenate -> 3-(4-hydroxyphenyl)pyruvate + CO2 + NADPH in the cytosol. PrephenateNADP+ oxidoreductase(decarboxylating) (EC 1.3.1.13), encoded by SEEE1543_RS25855.

Genes: 882877.3.3211.peg, SEEE1543_RS37560, SEEE1543_RS37545, SEEE1543_RS37550, SEEE1543_RS37535, SEEE1543_RS37525, SEEE1543_RS37540, 882877.3.428_10_23.peg, SEEE1543_RS37530, SEEE1543_RS25855, 882877.3.162_21.peg, 882877.3.1815_20.peg, 882877.3.2360_21.peg, 882877.3.2404_21.peg, 882877.3.2996_21.peg, 882877.3.321_21.peg, 882877.3.3702_16.peg

Subsystem: Tyrosine metabolism